One subsystem of ZS_bin_11_pep (JianfengLiu1/Biohydrogen_GEMs_iMeta), a genome-scale metabolic model of an organism or community that the file does not name: 3 reactions and 2 genes.
The model file names no subsystems; reactions are grouped by the subsystem or pathway that their identifiers have in BiGG, VMH, KEGG or MetaCyc, so a group may be only a fragment of its pathway.

reaction | equation | compartment | EC | gene rule | PMID
Glycerophosphodiester phosphodiesterase (Glycerophosphoglycerol) | Glycerophosphoglycerol [extracellular space] + H2O [cytosol] => Glycerol 3-phosphate [cytosol] + Glycerol [cytosol] + H+ [cytosol] | several | - | - | -
Glycerol kinase (reversible) | ATP + Glycerol => ADP + Glycerol 3-phosphate + H+ | cytosol | - | ZS_bin_11_GM000899 | -
NAD diphosphatase, peroxisomal | H2O + NAD+ <=> AMP + NMN + 2 H+ | cytosol | - | ZS_bin_11_GM000341 | -

Subsystem: Lipid Metabolism